Cardiolipin Biosynthesis CL(a-13:0/i-22:0/a-25:0/i-16:0) (SMP0048577, PW049484)

Organism: Homo sapiens
Category: Disease

Description:
Cardiolipin (CL) is an important component of the inner mitochondrial membrane where it constitutes about 20% of the total lipid composition. It is essential for the optimal function of numerous enzymes that are involved in mitochondrial energy metabolism. (Wikipedia) Cardiolipin biosynthesis occurs mainly in the mitochondria, but there also exists an alternative synthesis route for CDP-diacylglycerol that takes place in the endoplasmic reticulum. This second route may supplement this pathway. All membrane-localized enzymes are coloured dark green in the image. First, dihydroxyacetone phosphate (or glycerone phosphate) from glycolysis is used by the cytosolic enzyme glycerol-3-phosphate dehydrogenase [NAD(+)] to synthesize sn-glycerol 3-phosphate. Second, the mitochondrial outer membrane enzyme glycerol-3-phosphate acyltransferase esterifies an acyl-group to the sn-1 position of sn-glycerol 3-phosphate to form 1-acyl-sn-glycerol 3-phosphate (lysophosphatidic acid or LPA). Third, the enzyme 1-acyl-sn-glycerol-3-phosphate acyltransferase converts LPA into phosphatidic acid (PA or 1,2-diacyl-sn-glycerol 3-phosphate) by esterifying an acyl-group to the sn-2 position of the glycerol backbone. PA is then transferred to the inner mitochondrial membrane to continue cardiolipin synthesis. Fourth, magnesium-dependent phosphatidate cytidylyltransferase catalyzes the conversion of PA into CDP-diacylglycerol. Fifth, CDP-diacylglycerol--glycerol-3-phosphate 3-phosphatidyltransferase synthesizes phosphatidylglycerophosphate (PGP). Sixth, phosphatidylglycerophosphatase and protein-tyrosine phosphatase dephosphorylates PGP to form phosphatidylglycerol (PG). Last, cardiolipin synthase catalyzes the synthesis of cardiolipin by transferring a phosphatidyl group from a second CDP-diacylglycerol to PG. It requires a divalent metal cation cofactor. Newly synthesized cardiolipins undergo remodeling, a process carried out by the enzyme tafazzin. A mutated tafazzin gene disrupts this post-synthetic remodeling and causes Barth syndrome (BTHS), an X-linked human disease (PMID: 16973164). BTHS patients seem to lack acyl specificity and consequently, many potential cardiolipin species can exist (PMID: 16226238).

Proteins:
Phosphatidate cytidylyltransferase 2 (CDS2, O95674); Cardiolipin synthase (CRLS1, Q9UJA2); CDP-diacylglycerol--glycerol-3-phosphate 3-phosphatidyltransferase, mitochondrial (PGS1, Q32NB8); Glycerol-3-phosphate acyltransferase 1, mitochondrial (GPAM, Q9HCL2); Glycerol-3-phosphate dehydrogenase [NAD(+)], cytoplasmic (GPD1, P21695); Phosphatidylglycerophosphatase and protein-tyrosine phosphatase 1 (PTPMT1, Q8WUK0); 1-acyl-sn-glycerol-3-phosphate acyltransferase epsilon (AGPAT5, Q9NUQ2)

Metabolites:
Anteisotridecanoyl-CoA; CDP-DG(a-13:0/i-22:0); CDP-DG(a-25:0/i-16:0); CL(a-13:0/i-22:0/a-25:0/i-16:0); Coenzyme A; Cytidine monophosphate; Cytidine triphosphate; Dihydroxyacetone phosphate; Glycerol 3-phosphate; Hydrogen Ion; Isodocosanoyl-CoA; LPA(a-13:0/0:0); NAD; NADH; PA(a-13:0/i-22:0); PG(a-13:0/i-22:0); PGP(a-13:0/i-22:0); Phosphate; Pyrophosphate; Water

Reactions and transport:
1. NADH + Dihydroxyacetone phosphate + Hydrogen Ion => NAD + Glycerol 3-phosphate; catalyst: Glycerol-3-phosphate dehydrogenase [NAD(+)], cytoplasmic (GPD1)
2. Anteisotridecanoyl-CoA + Glycerol 3-phosphate => Coenzyme A + LPA(a-13:0/0:0); catalyst: Glycerol-3-phosphate acyltransferase 1, mitochondrial (GPAM)
3. LPA(a-13:0/0:0) + Isodocosanoyl-CoA => Coenzyme A + PA(a-13:0/i-22:0); catalyst: 1-acyl-sn-glycerol-3-phosphate acyltransferase epsilon (AGPAT5)
4. Cytidine triphosphate + PA(a-13:0/i-22:0) => CDP-DG(a-13:0/i-22:0) + Pyrophosphate; catalyst: Phosphatidate cytidylyltransferase 2 (CDS2); EC 2.7.7.41
5. CDP-DG(a-13:0/i-22:0) + Glycerol 3-phosphate => PGP(a-13:0/i-22:0) + Cytidine monophosphate; catalyst: CDP-diacylglycerol--glycerol-3-phosphate 3-phosphatidyltransferase, mitochondrial (PGS1); EC 2.7.8.5
6. PGP(a-13:0/i-22:0) + Water => PG(a-13:0/i-22:0) + Phosphate; catalyst: Phosphatidylglycerophosphatase and protein-tyrosine phosphatase 1 (PTPMT1)
7. CDP-DG(a-25:0/i-16:0) + PG(a-13:0/i-22:0) => Cytidine monophosphate + CL(a-13:0/i-22:0/a-25:0/i-16:0); catalyst: Cardiolipin synthase (CRLS1)

Linked pathways:
Glycolysis via Dihydroxyacetone phosphate

References:
PMID 16678169, PMID 21173190, PMID 22409430, PMID 18238778, PMID 16460752, PMID 24549054, PMID 7772607, PMID 14702039, PMID 17974005